Path2Models BMID000000141689: Fatty acid biosynthesis
Organism: Campylobacter jejuni subsp. jejuni serotype O:2 (strain NCTC 11168)
42 reactions and 12 genes.
The model assigns no subsystems; reactions are grouped by the KEGG pathway of their KEGG reaction, so a group may be only a fragment of its pathway. Arrows are two-way because the pipeline did not curate directions.

- H(+) + NADH(2-) + (2E)-Octadecenoyl-[acp] <-> Octadecanoyl-[acyl-carrier protein] + NAD(+) in the intracellular. R07765 (EC 1.3.1.93), encoded by fabI [Cj1400c].
- H(+) + NADH(2-) + trans-Hexadec-2-enoyl-[acp] <-> NAD(+) + palmitoyl-[acyl-carrier protein] in the intracellular. Hexadecanoyl-[acyl-carrier protein]:malonyl-CoA C-acyltransferase(decarboxylating, oxoacyl- and enoyl-reducing) (EC 1.3.1.9, 2.3.1.86), encoded by fabI [Cj1400c].
- CO(2) + 3-Oxostearoyl-[acp] + holo-[acyl-carrier protein] <-> carboxyacetyl-[acyl-carrier protein] + palmitoyl-[acyl-carrier protein] in the intracellular. R07762 (EC 2.3.1.179, 2.3.1.199, 2.3.1.41), encoded by fabF [Cj0442].
- H(+) + trans-Hexadec-2-enoyl-[acp] + NADPH <-> NADP(+) + palmitoyl-[acyl-carrier protein] in the intracellular. Hexadecanoyl-[acyl-carrier protein:malonyl-CoA C-acyltransferase(decarboxylating, oxoacyl- and enoyl-reducing and thioester-hydrolysing) (EC 1.3.1.10, 2.3.1.85), encoded by fabI [Cj1400c].
- H(+) + 3-Oxostearoyl-[acp] + NADPH <-> 3-Hydroxyoctadecanoyl-[acp] + NADP(+) in the intracellular. R07763 (EC 1.1.1.100), encoded by fabG [Cj0435] or Cj0485.
- H2O + (2E)-Octadecenoyl-[acp] <-> 3-Hydroxyoctadecanoyl-[acp] in the intracellular. R07764 (EC 4.2.1.134), encoded by fabZ [Cj0273].
- H(+) + 3-oxopalmitoyl-[acyl-carrier protein] + NADPH <-> (3R)-3-Hydroxypalmitoyl-[acyl-carrier protein] + NADP(+) in the intracellular. (3R)-3-Hydroxypalmitoyl-[acyl-carrier-protein]:NADP+ oxidoreductase (EC 1.1.1.100, 2.3.1.85, 2.3.1.86), encoded by fabG [Cj0435] or Cj0485.
- H2O + trans-Hexadec-2-enoyl-[acp] <-> (3R)-3-Hydroxypalmitoyl-[acyl-carrier protein] in the intracellular. (3R)-3-Hydroxypalmitoyl-[acyl-carrier-protein] hydro-lyase (EC 2.3.1.85, 2.3.1.86, 4.2.1.59, 4.2.1.61), encoded by fabZ [Cj0273].
- H(+) + 3-Oxotetradecanoyl-[acp] + NADPH <-> (3R)-3-Hydroxytetradecanoyl-[acyl-carrier protein] + NADP(+) in the intracellular. (3R)-3-Hydroxytetradecanoyl-[acyl-carrier-protein]:NADP+ oxidoreductase (EC 1.1.1.100, 2.3.1.85, 2.3.1.86), encoded by fabG [Cj0435] or Cj0485.
- H2O + trans-Tetradec-2-enoyl-[acp] <-> (3R)-3-Hydroxytetradecanoyl-[acyl-carrier protein] in the intracellular. (3R)-3-Hydroxypalmitoyl-[acyl-carrier-protein] hydro-lyase (EC 2.3.1.85, 2.3.1.86, 4.2.1.59, 4.2.1.61), encoded by fabZ [Cj0273].
- H(+) + 3-Oxododecanoyl-[acp] + NADPH <-> (R)-3-Hydroxydodecanoyl-[acp] + NADP(+) in the intracellular. (3R)-3-Hydroxydodecanoyl-[acyl-carrier-protein]:NADP+ oxidoreductase (EC 1.1.1.100, 2.3.1.85, 2.3.1.86), encoded by fabG [Cj0435] or Cj0485.
- H2O + trans-Dodec-2-enoyl-[acp] <-> (R)-3-Hydroxydodecanoyl-[acp] in the intracellular. (3R)-3-Hydroxybutanoyl-[acyl-carrier-protein] hydro-lyase (EC 2.3.1.85, 2.3.1.86, 4.2.1.58, 4.2.1.59, 4.2.1.60, 4.2.1.61), encoded by fabZ [Cj0273].
- H(+) + 3-Oxodecanoyl-[acp] + NADPH <-> (3R)-3-Hydroxydecanoyl-[acyl-carrier protein] + NADP(+) in the intracellular. (3R)-3-Hydroxydecanoyl-[acyl-carrier-protein]:NADP+ oxidoreductase (EC 1.1.1.100, 2.3.1.85, 2.3.1.86), encoded by fabG [Cj0435] or Cj0485.
- H2O + trans-Dec-2-enoyl-[acp] <-> (3R)-3-Hydroxydecanoyl-[acyl-carrier protein] in the intracellular. (3R)-3-Hydroxybutanoyl-[acyl-carrier-protein] hydro-lyase (EC 2.3.1.85, 2.3.1.86, 4.2.1.58, 4.2.1.59, 4.2.1.60, 4.2.1.61), encoded by fabZ [Cj0273].
- H(+) + 3-Oxooctanoyl-[acp] + NADPH <-> (3R)-3-Hydroxyoctanoyl-[acyl-carrier protein] + NADP(+) in the intracellular. (3R)-3-Hydroxyoctanoyl-[acyl-carrier-protein]:NADP+ oxidoreductase (EC 1.1.1.100, 2.3.1.85, 2.3.1.86), encoded by fabG [Cj0435] or Cj0485.
- H2O + trans-Oct-2-enoyl-[acp] <-> (3R)-3-Hydroxyoctanoyl-[acyl-carrier protein] in the intracellular. (3R)-3-Hydroxybutanoyl-[acyl-carrier-protein] hydro-lyase (EC 2.3.1.85, 2.3.1.86, 4.2.1.58, 4.2.1.59, 4.2.1.61), encoded by fabZ [Cj0273].
- H(+) + 3-Oxohexanoyl-[acp] + NADPH <-> (R)-3-Hydroxyhexanoyl-[acp] + NADP(+) in the intracellular. (3R)-3-Hydroxyhexanoyl-[acyl-carrier-protein]:NADP+ oxidoreductase (EC 1.1.1.100, 2.3.1.85, 2.3.1.86), encoded by fabG [Cj0435] or Cj0485.
- H2O + trans-Hex-2-enoyl-[acp] <-> (R)-3-Hydroxyhexanoyl-[acp] in the intracellular. (3R)-3-Hydroxybutanoyl-[acyl-carrier-protein] hydro-lyase (EC 2.3.1.85, 2.3.1.86, 4.2.1.58, 4.2.1.59), encoded by fabZ [Cj0273].
- H(+) + acetoacetyl-[acyl-carrier protein] + NADPH <-> NADP(+) + (3R)-3-Hydroxybutanoyl-[acyl-carrier protein] in the intracellular. (3R)-3-Hydroxybutanoyl-[acyl-carrier protein]:NADP+ oxidoreductase (EC 1.1.1.100, 2.3.1.85, 2.3.1.86), encoded by fabG [Cj0435] or Cj0485.
- H2O + But-2-enoyl-[acyl-carrier protein] <-> (3R)-3-Hydroxybutanoyl-[acyl-carrier protein] in the intracellular. (3R)-3-Hydroxybutanoyl-[acyl-carrier-protein] hydro-lyase (EC 4.2.1.58, 4.2.1.59), encoded by fabZ [Cj0273].
- H(+) + trans-Tetradec-2-enoyl-[acp] + NADPH <-> NADP(+) + myristoyl-[acyl-carrier protein] in the intracellular. Tetradecanoyl-[acyl-carrier protein]:malonyl-CoA C-acyltransferase(decarboxylating, oxoacyl- and enoyl-reducing and thioester-hydrolysing) (EC 1.3.1.10, 2.3.1.85), encoded by fabI [Cj1400c].
- CO(2) + 3-oxopalmitoyl-[acyl-carrier protein] + holo-[acyl-carrier protein] <-> carboxyacetyl-[acyl-carrier protein] + myristoyl-[acyl-carrier protein] in the intracellular. Tetradecanoyl-[acyl-carrier protein]:malonyl-[acyl-carrier-protein] C-acyltransferase (decarboxylating) (EC 2.3.1.179, 2.3.1.180, 2.3.1.41, 2.3.1.85, 2.3.1.86), encoded by fabF [Cj0442].
- acetyl-[acyl-carrier protein] + carboxyacetyl-[acyl-carrier protein] <-> acetoacetyl-[acyl-carrier protein] + CO(2) + holo-[acyl-carrier protein] in the intracellular. Acyl-[acyl-carrier-protein]:malonyl-[acyl-carrier-protein] C-acyltransferase (decarboxylating) (EC 2.3.1.179, 2.3.1.180, 2.3.1.41, 2.3.1.85, 2.3.1.86), encoded by fabH [Cj0328c] or fabH2 [Cj1303] or fabF [Cj0442].
- CoA + acetyl-[acyl-carrier protein] <-> acetyl-CoA(4-) + holo-[acyl-carrier protein] in the intracellular. acetyl-CoA:[acyl-carrier-protein] S-acetyltransferase (EC 2.3.1.179, 2.3.1.180, 2.3.1.38, 2.3.1.41, 2.3.1.85, 2.3.1.86), encoded by fabH [Cj0328c] or fabH2 [Cj1303].
- CO(2) + 3-Oxotetradecanoyl-[acp] + holo-[acyl-carrier protein] <-> carboxyacetyl-[acyl-carrier protein] + a dodecanoyl-[acp] in the intracellular. dodecanoyl-[acyl-carrier-protein]:malonyl-[acyl-carrier-protein] C-acyltransferase (decarboxylating) (EC 2.3.1.179, 2.3.1.180, 2.3.1.41, 2.3.1.85, 2.3.1.86), encoded by fabF [Cj0442].
- H(+) + NADH(2-) + trans-Dodec-2-enoyl-[acp] <-> a dodecanoyl-[acp] + NAD(+) in the intracellular. Dodecanoyl-[acyl-carrier protein]:malonyl-CoA C-acyltransferase(decarboxylating, oxoacyl- and enoyl-reducing) (EC 1.3.1.9, 2.3.1.86), encoded by fabI [Cj1400c].
- H(+) + trans-Dodec-2-enoyl-[acp] + NADPH <-> NADP(+) + a dodecanoyl-[acp] in the intracellular. Dodecanoyl-[acyl-carrier protein]: malonyl-CoA C-acyltransferase(decarboxylating, oxoacyl- and enoyl-reducing and thioester-hydrolysing) (EC 1.3.1.10, 2.3.1.85), encoded by fabI [Cj1400c].
- H(+) + trans-Dec-2-enoyl-[acp] + NADPH <-> decanoyl-[acyl-carrier protein] + NADP(+) in the intracellular. Decanoyl-[acyl-carrier protein]:malonyl-CoA C-acyltransferase(decarboxylating, oxoacyl- and enoyl-reducing and thioester-hydrolysing) (EC 1.3.1.10, 2.3.1.85), encoded by fabI [Cj1400c].
- CO(2) + 3-Oxododecanoyl-[acp] + holo-[acyl-carrier protein] <-> decanoyl-[acyl-carrier protein] + carboxyacetyl-[acyl-carrier protein] in the intracellular. Decanoyl-[acyl-carrier protein]:malonyl-[acyl-carrier-protein] C-acyltransferase (decarboxylating) (EC 2.3.1.179, 2.3.1.180, 2.3.1.41, 2.3.1.85, 2.3.1.86), encoded by fabF [Cj0442].
- H(+) + NADH(2-) + trans-Dec-2-enoyl-[acp] <-> decanoyl-[acyl-carrier protein] + NAD(+) in the intracellular. Decanoyl-[acyl-carrier protein]:malonyl-CoA C-acyltransferase(decarboxylating, oxoacyl- and enoyl-reducing) (EC 1.3.1.9, 2.3.1.86), encoded by fabI [Cj1400c].
- H(+) + NADH(2-) + trans-Tetradec-2-enoyl-[acp] <-> myristoyl-[acyl-carrier protein] + NAD(+) in the intracellular. Tetradecanoyl-[acyl-carrier protein]:malonyl-CoA C-acyltransferase(decarboxylating, oxoacyl- and enoyl-reducing) (EC 1.3.1.9, 2.3.1.86), encoded by fabI [Cj1400c].
- H(+) + NADH(2-) + trans-Oct-2-enoyl-[acp] <-> NAD(+) + octanoyl-[acyl-carrier protein] in the intracellular. Octanoyl-[acyl-carrier protein]:malonyl-CoA C-acyltransferase(decarboxylating, oxoacyl- and enoyl-reducing) (EC 1.3.1.9, 2.3.1.86), encoded by fabI [Cj1400c].
- H(+) + NADH(2-) + trans-Hex-2-enoyl-[acp] <-> Hexanoyl-[acp] + NAD(+) in the intracellular. Hexanoyl-[acyl-carrier protein]:malonyl-CoA C-acyltransferase(decarboxylating, oxoacyl- and enoyl-reducing) (EC 1.3.1.9, 2.3.1.86), encoded by fabI [Cj1400c].
- CO(2) + 3-Oxooctanoyl-[acp] + holo-[acyl-carrier protein] <-> carboxyacetyl-[acyl-carrier protein] + Hexanoyl-[acp] in the intracellular. hexanoyl-[acyl-carrier protein]:malonyl-[acyl-carrier-protein] C-acyltransferase (decarboxylating) (EC 2.3.1.179, 2.3.1.180, 2.3.1.41, 2.3.1.85, 2.3.1.86), encoded by fabF [Cj0442].
- H(+) + trans-Hex-2-enoyl-[acp] + NADPH <-> Hexanoyl-[acp] + NADP(+) in the intracellular. Hexanoyl-[acyl-carrier protein]:oxoacyl- and enoyl-reducing and thioester-hydrolysing) (EC 1.3.1.10, 2.3.1.85), encoded by fabI [Cj1400c].
- H(+) + trans-Oct-2-enoyl-[acp] + NADPH <-> NADP(+) + octanoyl-[acyl-carrier protein] in the intracellular. Octanoyl-[acyl-carrier protein]:malonyl-CoA C-acyltransferase(decarboxylating, oxoacyl- and enoyl-reducing and thioester-hydrolysing) (EC 1.3.1.10, 2.3.1.85), encoded by fabI [Cj1400c].
- H(+) + But-2-enoyl-[acyl-carrier protein] + NADPH <-> Butyryl-[acp] + NADP(+) in the intracellular. Butyryl-[acyl-carrier protein]:malonyl-CoA C-acyltransferase(decarboxylating, oxoacyl- and enoyl-reducing and thioester-hydrolysing) (EC 1.3.1.10), encoded by fabI [Cj1400c].
- CO(2) + 3-Oxohexanoyl-[acp] + holo-[acyl-carrier protein] <-> carboxyacetyl-[acyl-carrier protein] + Butyryl-[acp] in the intracellular. butyryl-[acyl-carrier protein]:malonyl-[acyl-carrier-protein] C-acyltransferase (decarboxylating) (EC 2.3.1.179, 2.3.1.180, 2.3.1.41, 2.3.1.85, 2.3.1.86), encoded by fabF [Cj0442].
- H(+) + NADH(2-) + But-2-enoyl-[acyl-carrier protein] <-> Butyryl-[acp] + NAD(+) in the intracellular. Butyryl-[acyl-carrier protein]:malonyl-CoA C-acyltransferase(decarboxylating, oxoacyl- and enoyl-reducing) (EC 1.3.1.9, 2.3.1.86), encoded by fabI [Cj1400c].
- CO(2) + 3-Oxodecanoyl-[acp] + holo-[acyl-carrier protein] <-> carboxyacetyl-[acyl-carrier protein] + octanoyl-[acyl-carrier protein] in the intracellular. Octanoyl-[acyl-carrier protein]:malonyl-[acyl-carrier-protein] C-acyltransferase (decarboxylating) (EC 2.3.1.179, 2.3.1.180, 2.3.1.41, 2.3.1.85, 2.3.1.86), encoded by fabF [Cj0442].
- CoA + carboxyacetyl-[acyl-carrier protein] <-> malonyl-CoA(5-) + holo-[acyl-carrier protein] in the intracellular. Malonyl-CoA:[acyl-carrier-protein] S-malonyltransferase (EC 2.3.1.0, 2.3.1.39, 2.3.1.85, 2.3.1.86), encoded by fabD [Cj0116].
- H(+) + malonyl-CoA(5-) + ADP + phosphate <-> acetyl-CoA(4-) + ATP + bicarbonate in the intracellular. Acetyl-CoA:carbon-dioxide ligase (ADP-forming) (EC 6.4.1.2), encoded by accD [Cj0127c] or accA [Cj0443] or accC [Cj1290c] or accB [Cj1291c].

Genes: fabI, fabZ, fabF, fabG, Cj0485, fabH, fabH2, fabD, accD, accA, accC, accB